Cardiolipin Biosynthesis CL(14:1(9Z)/22:1(11Z)/14:1(9Z)/22:1(11Z)) (SMP0010511, PW011369)

Organism: Saccharomyces cerevisiae
Category: Metabolite Pathway / Metabolic

Summary:
The biosynthesis of cardiolipin (CL) begins in the endoplasmic reticulum. Glycerone phosphate interacts with an NADPH resulting in the release of NADP and glycerol 3-phosphate. Glycerol 3-phosphate reacts with glycerol-3-phosphate O-acyltransferase resulting in the release of 1-acyl-sn-glycerol 3-phosphate (lysophosphatidic acid or LysoPA). The resulting compound reacts with an acyl-CoA via lysophosphatidate acyltransferase, resulting in the release of a phosphatidic acid (PA or 1,2-diacyl-sn-glycerol 3-phosphate). Phosphatidic acid is transported to the mitochondrial outer membrane. Once in, it gets transported into the mitochondrial inner membrane. The phosphatidic acid reacts with cytidine triphosphate through a phosphatidate cytidyltransferase resulting in the release of a CDP-diacylglycerol (CDP-DG). The resulting compound reacts with a glycerol 3-phosphate through a CDP-diacylglycerol-glycerol-3-phosphate 3-phosphatidyltransferase resulting in the release of cytidine monophosphate and phosphatidylglycerophosphate (PGP). PGP reacts with phosphatidylglycerophosphatase GEP4 resulting in the release of phosphatidylglycerol (PG). PG reacts with a CDP-DG through a cardiolipin synthase resulting in the release of CL and cytidine monophosphate. Cardiolipin remodelling begins with the removal of an acyl chain to form 1-monolysocardiolipin (1-MLCL) via the lipase Cld1p. This is followed by the enzyme Taz1p transferring an acyl chain from a phospholipid (e.g. phosphatidylcholine) to reform cardiolipin.

Reactions and transport:
1. Hydrogen Ion + Glycerone phosphate + NADPH => NADP + Glycerol 3-phosphate
2. (2E)-Hexadecenoyl-CoA + Glycerol 3-phosphate => Coenzyme A + 1-palmitoylglycerol 3-phosphate; catalysed by Glycerol-3-phosphate O-acyltransferase (GPT2, SCT1)
3. Palmityl-CoA + 1-palmitoylglycerol 3-phosphate => Coenzyme A + PA(14:1(9Z)/22:1(11Z)); catalysed by oleoyl-CoA: lysophosphatidate acyltransferase (LOA1, ALE1, TGL4, SLC1, TGL5)
4. Transport: PA(14:1(9Z)/22:1(11Z)) [Mitochondrial Outer Membrane] => PA(14:1(9Z)/22:1(11Z)) [Inner Membrane]; transporter: Ups1/Mdm35p heterodimer (UPS1, MDM35)
5. Transport: PA(14:1(9Z)/22:1(11Z)) [Endoplasmic Reticulum] => PA(14:1(9Z)/22:1(11Z)) [Mitochondrial Outer Membrane]; transporter: ERMES COMPLEX (MMM1, MDM12, MDM10, MDM34)
6. Cytidine triphosphate + PA(14:1(9Z)/22:1(11Z)) + Hydrogen Ion => Pyrophosphate + CDP-DG(16:0/16:0); catalysed by Phosphatidate cytidylyltransferase (CDS1, TAM41); EC 2.7.7.41
7. Glycerol 3-phosphate + CDP-DG(16:0/16:0) => Cytidine monophosphate + PGP(14:1(9Z)/22:1(11Z)) + Hydrogen Ion; catalysed by CDP-diacylglycerol--glycerol-3-phosphate 3-phosphatidyltransferase (PGS1); EC 2.7.8.5
8. Water + PGP(14:1(9Z)/22:1(11Z)) => PG(14:1(9Z)/22:1(11Z)) + Phosphate; catalysed by Phosphatidylglycerophosphatase GEP4, mitochondrial (GEP4); EC 3.1.3.27
9. PG(14:1(9Z)/22:1(11Z)) + CDP-DG(16:0/16:0) => Cytidine monophosphate + CL(14:1(9Z)/22:1(11Z)/14:1(9Z)/22:1(11Z)) + Hydrogen Ion; catalysed by Cardiolipin synthase (CMP-forming) (CRD1); EC 2.7.8.41
10. CL(14:1(9Z)/22:1(11Z)/14:1(9Z)/22:1(11Z)) => CL(14:1(9Z)/22:1(11Z)/14:1(9Z)/22:1(11Z)) (the change is not specified)
11. CL(14:1(9Z)/22:1(11Z)/14:1(9Z)/22:1(11Z)) => 1-MLCL(0:0/16:0/16:0/16:0); catalysed by lipase Cldp1 (CENPK1137D_3078)
12. 1-MLCL(0:0/16:0/16:0/16:0) => 2-MLCL(16:0/16:0/16:0/0:0)
13. 2-MLCL(16:0/16:0/16:0/0:0) => 2-MLCL(16:0/16:0/16:0/0:0) (the change is not specified)
14. 2-MLCL(16:0/16:0/16:0/0:0) => CL(14:1(9Z)/22:1(11Z)/14:1(9Z)/22:1(11Z)); catalysed by transacylase Taz1p (CENPK1137D_1833)

Proteins:
Glycerol-3-phosphate O-acyltransferase 2 (GPT2, P36148); Glycerol-3-phosphate O-acyltransferase 1 (SCT1, P32784); acyl-CoA:lyso-phospholipid acyltransferase (ALE1, Q08548); Probable 1-acyl-sn-glycerol-3-phosphate acyltransferase (SLC1, P33333); Lipase 4 (TGL4, P36165); Lysophosphatidic acid:oleoyl-CoA acyltransferase 1 (LOA1, Q06508); Lipase 5 (TGL5, Q12043); CDP-diacylglycerol--glycerol-3-phosphate 3-phosphatidyltransferase (PGS1, P25578); Phosphatidate cytidylyltransferase, mitochondrial (TAM41, P53230); Phosphatidylglycerophosphatase GEP4, mitochondrial (GEP4, P38812); Protein UPS1, mitochondrial (UPS1, Q05776); Mitochondrial distribution and morphology protein 34 (MDM34, P53083); Phosphatidate cytidylyltransferase (CDS1, P38221); Mitochondrial distribution and morphology protein 35 (MDM35, O60200); Maintenance of mitochondrial morphology protein 1 (MMM1, P41800); Mitochondrial distribution and morphology protein 10 (MDM10, P18409); Mitochondrial distribution and morphology protein 12 (MDM12, Q92328); Cardiolipin synthase (CMP-forming) (CRD1, Q07560); lipase Cldp1 (CENPK1137D_3078, N1P9W4); transacylase Taz1p (CENPK1137D_1833, N1NWI7)

Metabolites:
(2E)-Hexadecenoyl-CoA; 1-MLCL(0:0/16:0/16:0/16:0); 1-palmitoylglycerol 3-phosphate; 2-MLCL(16:0/16:0/16:0/0:0); CDP-DG(16:0/16:0); CL(14:1(9Z)/22:1(11Z)/14:1(9Z)/22:1(11Z)); Coenzyme A; Cytidine monophosphate; Cytidine triphosphate; Glycerol 3-phosphate; Glycerone phosphate; Hydrogen Ion; NADP; NADPH; PA(14:1(9Z)/22:1(11Z)); PG(14:1(9Z)/22:1(11Z)); PGP(14:1(9Z)/22:1(11Z)); Palmityl-CoA; Phosphate; Pyrophosphate; Water

References:
PMID 8196651, PMID 7961476, PMID 15210723, PMID 7476212, PMID 8789261, PMID 9169874, PMID 11544256, PMID 8196765, PMID 24374639, PMID 7608137, PMID 1332308, PMID 8972579, PMID 8203164